Reactions with no subsystem in an organism or community that the file does not name (part 57 of 106)
Subsystem of modelKMX_Glucoseoxidase (edkerk/pcSecYeastSpecies), a genome-scale metabolic model of an organism or community that the file does not name. It holds 17130 reactions and 738 genes.

12744. KLMA_30136 Misfolding
   KLMA 30136 folding -> KLMA 30136 misfolding  (cytoplasm)

12745. KLMA_30136 Misfolding
   KLMA 30136 misfolding -> KLMA 30136 subunit  (cytoplasm)

12746. r_KLMA_30136_subunit_degradation
   634 ATP + 634 H2O + KLMA 30136 subunit -> 634 H+ + 634 ADP + 634 phosphate + 48 L-glycine + 33 L-serine + 33 L-glutamate + 16 L-glutamine + 25 L-aspartate + 39 L-alanine + 20 L-asparagine + 12 L-arginine + 27 L-threonine + 6 L-cysteine + 3 L-tryptophan + 9 L-methionine + 37 L-leucine + 37 L-valine + 38 L-isoleucine + 37 L-lysine + 20 L-proline + 12 L-histidine + 25 L-phenylalanine + 12 L-tyrosine  (cytoplasm)

12747. KLMA_30149 folding into c
   KLMA 30149 peptide -> KLMA 30149 folding  (cytoplasm)

12748. KLMA_30149 Misfolding
   KLMA 30149 folding -> KLMA 30149 misfolding  (cytoplasm)

12749. KLMA_30149 Misfolding
   KLMA 30149 misfolding -> KLMA 30149 subunit  (cytoplasm)

12750. r_KLMA_30149_subunit_degradation
   539 ATP + 539 H2O + KLMA 30149 subunit -> 539 H+ + 539 ADP + 539 phosphate + 27 L-glycine + 22 L-serine + 29 L-glutamate + 14 L-glutamine + 31 L-aspartate + 27 L-alanine + 14 L-asparagine + 15 L-arginine + 34 L-threonine + L-cysteine + 5 L-tryptophan + 12 L-methionine + 30 L-leucine + 30 L-valine + 32 L-isoleucine + 37 L-lysine + 12 L-proline + 10 L-histidine + 18 L-phenylalanine + 16 L-tyrosine  (cytoplasm)

12751. KLMA_30152 signal peptide recognition
   KLMA 30152 peptide -> KLMA 30152 translocate 1  (cytoplasm)

12752. KLMA_30152 signal peptide recognition
   KLMA 30152 translocate 1 -> KLMA 30152 translocate 2  (cytoplasm)

12753. Biding of KLMA_30152-SRPC-SRC to the translocator SEC61C SRCPC and SRC dissociation
   2 H2O + 2 GTP + KLMA 30152 translocate 2 -> H+ + 2 phosphate + 2 GDP + KLMA 30152 translocate 3  (cytoplasm)

12754. Biding of KLMA_30152-SRPC-SRC to the translocator SEC61C alternative SRCPC and SRC dissociation
   2 H2O + 2 GTP + KLMA 30152 translocate 2 -> H+ + 2 phosphate + 2 GDP + KLMA 30152 translocate 3  (cytoplasm)

12755. KLMA_30154 folding into c
   KLMA 30154 peptide -> KLMA 30154 folding  (cytoplasm)

12756. KLMA_30154 Misfolding
   KLMA 30154 folding -> KLMA 30154 misfolding  (cytoplasm)

12757. KLMA_30154 Misfolding
   KLMA 30154 misfolding -> KLMA 30154 subunit  (cytoplasm)

12758. r_KLMA_30154_subunit_degradation
   868 ATP + 868 H2O + KLMA 30154 subunit -> 868 H+ + 868 ADP + 868 phosphate + 32 L-glycine + 43 L-serine + 57 L-glutamate + 16 L-glutamine + 42 L-aspartate + 40 L-alanine + 45 L-asparagine + 43 L-arginine + 32 L-threonine + 5 L-cysteine + 10 L-tryptophan + 16 L-methionine + 61 L-leucine + 39 L-valine + 37 L-isoleucine + 32 L-lysine + 32 L-proline + 22 L-histidine + 35 L-phenylalanine + 30 L-tyrosine  (cytoplasm)

12759. KLMA_30155_Post_translation_PSTA_sec_RAC_complex
   KLMA 30155 peptide -> KLMA 30155 translocate 1  (cytoplasm)

12760. KLMA_30155_Post_translation_PSTA_sec_Ssa1_Ydj1_Snl1_complex
   ATP + H2O + KLMA 30155 translocate 1 -> H+ + ADP + phosphate + KLMA 30155 translocate 2  (cytoplasm)

12761. KLMA_30155_Post_translation_PSTA_sec_SEC61SEC63C_complex
   KLMA 30155 translocate 2 -> KLMA 30155 translocate 3  (cytoplasm)

12762. KLMA_30158 signal peptide recognition
   KLMA 30158 peptide -> KLMA 30158 translocate 1  (cytoplasm)

12763. KLMA_30158 signal peptide recognition
   KLMA 30158 translocate 1 -> KLMA 30158 translocate 2  (cytoplasm)

12764. Biding of KLMA_30158-SRPC-SRC to the translocator SEC61C SRCPC and SRC dissociation
   2 H2O + 2 GTP + KLMA 30158 translocate 2 -> H+ + 2 phosphate + 2 GDP + KLMA 30158 translocate 3  (cytoplasm)

12765. Biding of KLMA_30158-SRPC-SRC to the translocator SEC61C alternative SRCPC and SRC dissociation
   2 H2O + 2 GTP + KLMA 30158 translocate 2 -> H+ + 2 phosphate + 2 GDP + KLMA 30158 translocate 3  (cytoplasm)

12766. KLMA_30164 signal peptide recognition
   KLMA 30164 peptide -> KLMA 30164 translocate 1  (cytoplasm)

12767. KLMA_30164 signal peptide recognition
   KLMA 30164 translocate 1 -> KLMA 30164 translocate 2  (cytoplasm)

12768. Biding of KLMA_30164-SRPC-SRC to the translocator SEC61C SRCPC and SRC dissociation
   2 H2O + 2 GTP + KLMA 30164 translocate 2 -> H+ + 2 phosphate + 2 GDP + KLMA 30164 translocate 3  (cytoplasm)

12769. Biding of KLMA_30164-SRPC-SRC to the translocator SEC61C alternative SRCPC and SRC dissociation
   2 H2O + 2 GTP + KLMA 30164 translocate 2 -> H+ + 2 phosphate + 2 GDP + KLMA 30164 translocate 3  (cytoplasm)

12770. KLMA_30168 folding into c
   KLMA 30168 peptide -> KLMA 30168 folding  (cytoplasm)

12771. KLMA_30168 Misfolding
   KLMA 30168 folding -> KLMA 30168 misfolding  (cytoplasm)

12772. KLMA_30168 Misfolding
   KLMA 30168 misfolding -> KLMA 30168 subunit  (cytoplasm)

12773. r_KLMA_30168_subunit_degradation
   442 ATP + 442 H2O + KLMA 30168 subunit -> 442 H+ + 442 ADP + 442 phosphate + 14 L-glycine + 25 L-serine + 26 L-glutamate + 9 L-glutamine + 23 L-aspartate + 33 L-alanine + 19 L-asparagine + 9 L-arginine + 20 L-threonine + 7 L-cysteine + L-tryptophan + 10 L-methionine + 25 L-leucine + 23 L-valine + 23 L-isoleucine + 28 L-lysine + 8 L-proline + 9 L-histidine + 22 L-phenylalanine + 7 L-tyrosine  (cytoplasm)

12774. KLMA_30194_Post_translation_PSTA_sec_RAC_complex
   KLMA 30194 peptide -> KLMA 30194 translocate 1  (cytoplasm)

12775. KLMA_30194_Post_translation_PSTA_sec_Ssa1_Ydj1_Snl1_complex
   ATP + H2O + KLMA 30194 translocate 1 -> H+ + ADP + phosphate + KLMA 30194 translocate 2  (cytoplasm)

12776. KLMA_30194_Post_translation_PSTA_sec_SEC61SEC63C_complex
   KLMA 30194 translocate 2 -> KLMA 30194 translocate 3  (cytoplasm)

12777. KLMA_30199 folding into c
   KLMA 30199 peptide -> KLMA 30199 folding  (cytoplasm)

12778. KLMA_30199 Misfolding
   KLMA 30199 folding -> KLMA 30199 misfolding  (cytoplasm)

12779. KLMA_30199 Misfolding
   KLMA 30199 misfolding -> KLMA 30199 subunit  (cytoplasm)

12780. r_KLMA_30199_subunit_degradation
   526 ATP + 526 H2O + KLMA 30199 subunit -> 526 H+ + 526 ADP + 526 phosphate + 15 L-glycine + 21 L-serine + 45 L-glutamate + 8 L-glutamine + 22 L-aspartate + 40 L-alanine + 21 L-asparagine + 16 L-arginine + 16 L-threonine + 3 L-cysteine + 6 L-tryptophan + 13 L-methionine + 35 L-leucine + 21 L-valine + 25 L-isoleucine + 36 L-lysine + 12 L-proline + 11 L-histidine + 29 L-phenylalanine + 11 L-tyrosine  (cytoplasm)

12781. KLMA_30203 folding into c
   KLMA 30203 peptide -> KLMA 30203 folding  (cytoplasm)

12782. KLMA_30203 Misfolding
   KLMA 30203 folding -> KLMA 30203 misfolding  (cytoplasm)

12783. KLMA_30203 Misfolding
   KLMA 30203 misfolding -> KLMA 30203 subunit  (cytoplasm)

12784. r_KLMA_30203_subunit_degradation
   669 ATP + 669 H2O + KLMA 30203 subunit -> 669 H+ + 669 ADP + 669 phosphate + 23 L-glycine + 31 L-serine + 30 L-glutamate + 27 L-glutamine + 31 L-aspartate + 24 L-alanine + 24 L-asparagine + 22 L-arginine + 33 L-threonine + 8 L-cysteine + 7 L-tryptophan + 14 L-methionine + 55 L-leucine + 30 L-valine + 25 L-isoleucine + 39 L-lysine + 25 L-proline + 11 L-histidine + 28 L-phenylalanine + 29 L-tyrosine  (cytoplasm)

12785. KLMA_30204 signal peptide recognition
   KLMA 30204 peptide -> KLMA 30204 translocate 1  (cytoplasm)

12786. KLMA_30204 signal peptide recognition
   KLMA 30204 translocate 1 -> KLMA 30204 translocate 2  (cytoplasm)

12787. Biding of KLMA_30204-SRPC-SRC to the translocator SEC61C SRCPC and SRC dissociation
   2 H2O + 2 GTP + KLMA 30204 translocate 2 -> H+ + 2 phosphate + 2 GDP + KLMA 30204 translocate 3  (cytoplasm)

12788. Biding of KLMA_30204-SRPC-SRC to the translocator SEC61C alternative SRCPC and SRC dissociation
   2 H2O + 2 GTP + KLMA 30204 translocate 2 -> H+ + 2 phosphate + 2 GDP + KLMA 30204 translocate 3  (cytoplasm)

12789. KLMA_30208_Post_translation_PSTA_sec_RAC_complex
   KLMA 30208 peptide -> KLMA 30208 translocate 1  (cytoplasm)

12790. KLMA_30208_Post_translation_PSTA_sec_Ssa1_Ydj1_Snl1_complex
   ATP + H2O + KLMA 30208 translocate 1 -> H+ + ADP + phosphate + KLMA 30208 translocate 2  (cytoplasm)

12791. KLMA_30208_Post_translation_PSTA_sec_SEC61SEC63C_complex
   KLMA 30208 translocate 2 -> KLMA 30208 translocate 3  (cytoplasm)

12792. KLMA_30211 folding into c
   KLMA 30211 peptide -> KLMA 30211 folding  (cytoplasm)

12793. KLMA_30211 Misfolding
   KLMA 30211 folding -> KLMA 30211 misfolding  (cytoplasm)

12794. KLMA_30211 Misfolding
   KLMA 30211 misfolding -> KLMA 30211 subunit  (cytoplasm)

12795. r_KLMA_30211_subunit_degradation
   516 ATP + 516 H2O + KLMA 30211 subunit -> 516 H+ + 516 ADP + 516 phosphate + 27 L-glycine + 20 L-serine + 31 L-glutamate + 18 L-glutamine + 22 L-aspartate + 31 L-alanine + 18 L-asparagine + 9 L-arginine + 14 L-threonine + 3 L-cysteine + L-tryptophan + 9 L-methionine + 38 L-leucine + 31 L-valine + 21 L-isoleucine + 43 L-lysine + 26 L-proline + 6 L-histidine + 16 L-phenylalanine + 14 L-tyrosine  (cytoplasm)

12796. KLMA_30221 signal peptide recognition
   KLMA 30221 peptide -> KLMA 30221 translocate 1  (cytoplasm)

12797. KLMA_30221 signal peptide recognition
   KLMA 30221 translocate 1 -> KLMA 30221 translocate 2  (cytoplasm)

12798. Biding of KLMA_30221-SRPC-SRC to the translocator SEC61C SRCPC and SRC dissociation
   2 H2O + 2 GTP + KLMA 30221 translocate 2 -> H+ + 2 phosphate + 2 GDP + KLMA 30221 translocate 3  (cytoplasm)

12799. Biding of KLMA_30221-SRPC-SRC to the translocator SEC61C alternative SRCPC and SRC dissociation
   2 H2O + 2 GTP + KLMA 30221 translocate 2 -> H+ + 2 phosphate + 2 GDP + KLMA 30221 translocate 3  (cytoplasm)

12800. KLMA_30225 folding into c
   KLMA 30225 peptide -> KLMA 30225 folding  (cytoplasm)

12801. KLMA_30225 Misfolding
   KLMA 30225 folding -> KLMA 30225 misfolding  (cytoplasm)

12802. KLMA_30225 Misfolding
   KLMA 30225 misfolding -> KLMA 30225 subunit  (cytoplasm)

12803. r_KLMA_30225_subunit_degradation
   442 ATP + 442 H2O + KLMA 30225 subunit -> 442 H+ + 442 ADP + 442 phosphate + 20 L-glycine + 22 L-serine + 26 L-glutamate + 13 L-glutamine + 15 L-aspartate + 22 L-alanine + 14 L-asparagine + 15 L-arginine + 19 L-threonine + 5 L-cysteine + 3 L-tryptophan + 15 L-methionine + 26 L-leucine + 21 L-valine + 23 L-isoleucine + 23 L-lysine + 20 L-proline + 9 L-histidine + 21 L-phenylalanine + 9 L-tyrosine  (cytoplasm)

12804. KLMA_30227 folding into c
   KLMA 30227 peptide -> KLMA 30227 folding  (cytoplasm)

12805. KLMA_30227 Misfolding
   KLMA 30227 folding -> KLMA 30227 misfolding  (cytoplasm)

12806. KLMA_30227 Misfolding
   KLMA 30227 misfolding -> KLMA 30227 subunit  (cytoplasm)

12807. r_KLMA_30227_subunit_degradation
   2502 ATP + 2502 H2O + KLMA 30227 subunit -> 2502 H+ + 2502 ADP + 2502 phosphate + 92 L-glycine + 218 L-serine + 92 L-glutamate + 73 L-glutamine + 127 L-aspartate + 93 L-alanine + 151 L-asparagine + 78 L-arginine + 132 L-threonine + 16 L-cysteine + 12 L-tryptophan + 41 L-methionine + 207 L-leucine + 104 L-valine + 119 L-isoleucine + 129 L-lysine + 80 L-proline + 53 L-histidine + 66 L-phenylalanine + 43 L-tyrosine  (cytoplasm)

12808. KLMA_30233 signal peptide recognition
   KLMA 30233 peptide -> KLMA 30233 translocate 1  (cytoplasm)

12809. KLMA_30233 signal peptide recognition
   KLMA 30233 translocate 1 -> KLMA 30233 translocate 2  (cytoplasm)

12810. Biding of KLMA_30233-SRPC-SRC to the translocator SEC61C SRCPC and SRC dissociation
   2 H2O + 2 GTP + KLMA 30233 translocate 2 -> H+ + 2 phosphate + 2 GDP + KLMA 30233 translocate 3  (cytoplasm)

12811. Biding of KLMA_30233-SRPC-SRC to the translocator SEC61C alternative SRCPC and SRC dissociation
   2 H2O + 2 GTP + KLMA 30233 translocate 2 -> H+ + 2 phosphate + 2 GDP + KLMA 30233 translocate 3  (cytoplasm)

12812. KLMA_30234 signal peptide recognition
   KLMA 30234 peptide -> KLMA 30234 translocate 1  (cytoplasm)

12813. KLMA_30234 signal peptide recognition
   KLMA 30234 translocate 1 -> KLMA 30234 translocate 2  (cytoplasm)

12814. Biding of KLMA_30234-SRPC-SRC to the translocator SEC61C SRCPC and SRC dissociation
   2 H2O + 2 GTP + KLMA 30234 translocate 2 -> H+ + 2 phosphate + 2 GDP + KLMA 30234 translocate 3  (cytoplasm)

12815. Biding of KLMA_30234-SRPC-SRC to the translocator SEC61C alternative SRCPC and SRC dissociation
   2 H2O + 2 GTP + KLMA 30234 translocate 2 -> H+ + 2 phosphate + 2 GDP + KLMA 30234 translocate 3  (cytoplasm)

12816. KLMA_30247 signal peptide recognition
   KLMA 30247 peptide -> KLMA 30247 translocate 1  (cytoplasm)

12817. KLMA_30247 signal peptide recognition
   KLMA 30247 translocate 1 -> KLMA 30247 translocate 2  (cytoplasm)

12818. Biding of KLMA_30247-SRPC-SRC to the translocator SEC61C SRCPC and SRC dissociation
   2 H2O + 2 GTP + KLMA 30247 translocate 2 -> H+ + 2 phosphate + 2 GDP + KLMA 30247 translocate 3  (cytoplasm)

12819. Biding of KLMA_30247-SRPC-SRC to the translocator SEC61C alternative SRCPC and SRC dissociation
   2 H2O + 2 GTP + KLMA 30247 translocate 2 -> H+ + 2 phosphate + 2 GDP + KLMA 30247 translocate 3  (cytoplasm)

12820. KLMA_30250 folding into c
   KLMA 30250 peptide -> KLMA 30250 folding  (cytoplasm)

12821. KLMA_30250 Misfolding
   KLMA 30250 folding -> KLMA 30250 misfolding  (cytoplasm)

12822. KLMA_30250 Misfolding
   KLMA 30250 misfolding -> KLMA 30250 subunit  (cytoplasm)

12823. r_KLMA_30250_subunit_degradation
   799 ATP + 799 H2O + KLMA 30250 subunit -> 799 H+ + 799 ADP + 799 phosphate + 46 L-glycine + 54 L-serine + 43 L-glutamate + 36 L-glutamine + 30 L-aspartate + 31 L-alanine + 26 L-asparagine + 28 L-arginine + 39 L-threonine + 6 L-cysteine + 3 L-tryptophan + 11 L-methionine + 70 L-leucine + 47 L-valine + 39 L-isoleucine + 35 L-lysine + 26 L-proline + 12 L-histidine + 21 L-phenylalanine + 13 L-tyrosine  (cytoplasm)

12824. KLMA_30254 folding into c
   KLMA 30254 peptide -> KLMA 30254 folding  (cytoplasm)

12825. KLMA_30254 Misfolding
   KLMA 30254 folding -> KLMA 30254 misfolding  (cytoplasm)

12826. KLMA_30254 Misfolding
   KLMA 30254 misfolding -> KLMA 30254 subunit  (cytoplasm)

12827. r_KLMA_30254_subunit_degradation
   911 ATP + 911 H2O + KLMA 30254 subunit -> 911 H+ + 911 ADP + 911 phosphate + 52 L-glycine + 68 L-serine + 45 L-glutamate + 29 L-glutamine + 65 L-aspartate + 76 L-alanine + 35 L-asparagine + 22 L-arginine + 42 L-threonine + L-cysteine + 6 L-tryptophan + 15 L-methionine + 46 L-leucine + 39 L-valine + 34 L-isoleucine + 39 L-lysine + 51 L-proline + 19 L-histidine + 13 L-phenylalanine + 5 L-tyrosine  (cytoplasm)

12828. KLMA_30267 signal peptide recognition
   KLMA 30267 peptide -> KLMA 30267 translocate 1  (cytoplasm)

12829. KLMA_30267 signal peptide recognition
   KLMA 30267 translocate 1 -> KLMA 30267 translocate 2  (cytoplasm)

12830. Biding of KLMA_30267-SRPC-SRC to the translocator SEC61C SRCPC and SRC dissociation
   2 H2O + 2 GTP + KLMA 30267 translocate 2 -> H+ + 2 phosphate + 2 GDP + KLMA 30267 translocate 3  (cytoplasm)

12831. Biding of KLMA_30267-SRPC-SRC to the translocator SEC61C alternative SRCPC and SRC dissociation
   2 H2O + 2 GTP + KLMA 30267 translocate 2 -> H+ + 2 phosphate + 2 GDP + KLMA 30267 translocate 3  (cytoplasm)

12832. KLMA_30269 signal peptide recognition
   KLMA 30269 peptide -> KLMA 30269 translocate 1  (cytoplasm)

12833. KLMA_30269 signal peptide recognition
   KLMA 30269 translocate 1 -> KLMA 30269 translocate 2  (cytoplasm)

12834. Biding of KLMA_30269-SRPC-SRC to the translocator SEC61C SRCPC and SRC dissociation
   2 H2O + 2 GTP + KLMA 30269 translocate 2 -> H+ + 2 phosphate + 2 GDP + KLMA 30269 translocate 3  (cytoplasm)

12835. Biding of KLMA_30269-SRPC-SRC to the translocator SEC61C alternative SRCPC and SRC dissociation
   2 H2O + 2 GTP + KLMA 30269 translocate 2 -> H+ + 2 phosphate + 2 GDP + KLMA 30269 translocate 3  (cytoplasm)

12836. KLMA_30274 signal peptide recognition
   KLMA 30274 peptide -> KLMA 30274 translocate 1  (cytoplasm)

12837. KLMA_30274 signal peptide recognition
   KLMA 30274 translocate 1 -> KLMA 30274 translocate 2  (cytoplasm)

12838. Biding of KLMA_30274-SRPC-SRC to the translocator SEC61C SRCPC and SRC dissociation
   2 H2O + 2 GTP + KLMA 30274 translocate 2 -> H+ + 2 phosphate + 2 GDP + KLMA 30274 translocate 3  (cytoplasm)

12839. Biding of KLMA_30274-SRPC-SRC to the translocator SEC61C alternative SRCPC and SRC dissociation
   2 H2O + 2 GTP + KLMA 30274 translocate 2 -> H+ + 2 phosphate + 2 GDP + KLMA 30274 translocate 3  (cytoplasm)

12840. KLMA_30275 folding into c
   KLMA 30275 peptide -> KLMA 30275 folding  (cytoplasm)

12841. KLMA_30275 Misfolding
   KLMA 30275 folding -> KLMA 30275 misfolding  (cytoplasm)

12842. KLMA_30275 Misfolding
   KLMA 30275 misfolding -> KLMA 30275 subunit  (cytoplasm)

12843. r_KLMA_30275_subunit_degradation
   508 ATP + 508 H2O + KLMA 30275 subunit -> 508 H+ + 508 ADP + 508 phosphate + 29 L-glycine + 24 L-serine + 22 L-glutamate + 10 L-glutamine + 25 L-aspartate + 31 L-alanine + 17 L-asparagine + 13 L-arginine + 26 L-threonine + 8 L-cysteine + 3 L-tryptophan + 12 L-methionine + 36 L-leucine + 22 L-valine + 26 L-isoleucine + 27 L-lysine + 17 L-proline + 16 L-histidine + 13 L-phenylalanine + 15 L-tyrosine  (cytoplasm)

12844. KLMA_30276 signal peptide recognition
   KLMA 30276 peptide -> KLMA 30276 translocate 1  (cytoplasm)

12845. KLMA_30276 signal peptide recognition
   KLMA 30276 translocate 1 -> KLMA 30276 translocate 2  (cytoplasm)

12846. Biding of KLMA_30276-SRPC-SRC to the translocator SEC61C SRCPC and SRC dissociation
   2 H2O + 2 GTP + KLMA 30276 translocate 2 -> H+ + 2 phosphate + 2 GDP + KLMA 30276 translocate 3  (cytoplasm)

12847. Biding of KLMA_30276-SRPC-SRC to the translocator SEC61C alternative SRCPC and SRC dissociation
   2 H2O + 2 GTP + KLMA 30276 translocate 2 -> H+ + 2 phosphate + 2 GDP + KLMA 30276 translocate 3  (cytoplasm)

12848. KLMA_30281 signal peptide recognition
   KLMA 30281 peptide -> KLMA 30281 translocate 1  (cytoplasm)

12849. KLMA_30281 signal peptide recognition
   KLMA 30281 translocate 1 -> KLMA 30281 translocate 2  (cytoplasm)

12850. Biding of KLMA_30281-SRPC-SRC to the translocator SEC61C SRCPC and SRC dissociation
   2 H2O + 2 GTP + KLMA 30281 translocate 2 -> H+ + 2 phosphate + 2 GDP + KLMA 30281 translocate 3  (cytoplasm)

12851. Biding of KLMA_30281-SRPC-SRC to the translocator SEC61C alternative SRCPC and SRC dissociation
   2 H2O + 2 GTP + KLMA 30281 translocate 2 -> H+ + 2 phosphate + 2 GDP + KLMA 30281 translocate 3  (cytoplasm)

12852. KLMA_30282 folding into c
   KLMA 30282 peptide -> KLMA 30282 folding  (cytoplasm)

12853. KLMA_30282 Misfolding
   KLMA 30282 folding -> KLMA 30282 misfolding  (cytoplasm)

12854. KLMA_30282 Misfolding
   KLMA 30282 misfolding -> KLMA 30282 subunit  (cytoplasm)

12855. r_KLMA_30282_subunit_degradation
   668 ATP + 668 H2O + KLMA 30282 subunit -> 668 H+ + 668 ADP + 668 phosphate + 25 L-glycine + 53 L-serine + 42 L-glutamate + 16 L-glutamine + 30 L-aspartate + 24 L-alanine + 27 L-asparagine + 24 L-arginine + 32 L-threonine + 8 L-cysteine + 4 L-tryptophan + 17 L-methionine + 45 L-leucine + 30 L-valine + 26 L-isoleucine + 39 L-lysine + 23 L-proline + 13 L-histidine + 21 L-phenylalanine + 16 L-tyrosine  (cytoplasm)

12856. KLMA_30295 folding into c
   KLMA 30295 peptide -> KLMA 30295 folding  (cytoplasm)

12857. KLMA_30295 Misfolding
   KLMA 30295 folding -> KLMA 30295 misfolding  (cytoplasm)

12858. KLMA_30295 Misfolding
   KLMA 30295 misfolding -> KLMA 30295 subunit  (cytoplasm)

12859. r_KLMA_30295_subunit_degradation
   638 ATP + 638 H2O + KLMA 30295 subunit -> 638 H+ + 638 ADP + 638 phosphate + 21 L-glycine + 35 L-serine + 38 L-glutamate + 16 L-glutamine + 26 L-aspartate + 23 L-alanine + 33 L-asparagine + 19 L-arginine + 28 L-threonine + 7 L-cysteine + 4 L-tryptophan + 14 L-methionine + 53 L-leucine + 25 L-valine + 35 L-isoleucine + 39 L-lysine + 23 L-proline + 13 L-histidine + 25 L-phenylalanine + 15 L-tyrosine  (cytoplasm)

12860. KLMA_30302 signal peptide recognition
   KLMA 30302 peptide -> KLMA 30302 translocate 1  (cytoplasm)

12861. KLMA_30302 signal peptide recognition
   KLMA 30302 translocate 1 -> KLMA 30302 translocate 2  (cytoplasm)

12862. Biding of KLMA_30302-SRPC-SRC to the translocator SEC61C SRCPC and SRC dissociation
   2 H2O + 2 GTP + KLMA 30302 translocate 2 -> H+ + 2 phosphate + 2 GDP + KLMA 30302 translocate 3  (cytoplasm)

12863. Biding of KLMA_30302-SRPC-SRC to the translocator SEC61C alternative SRCPC and SRC dissociation
   2 H2O + 2 GTP + KLMA 30302 translocate 2 -> H+ + 2 phosphate + 2 GDP + KLMA 30302 translocate 3  (cytoplasm)

12864. KLMA_30305 signal peptide recognition
   KLMA 30305 peptide -> KLMA 30305 translocate 1  (cytoplasm)

12865. KLMA_30305 signal peptide recognition
   KLMA 30305 translocate 1 -> KLMA 30305 translocate 2  (cytoplasm)

12866. Biding of KLMA_30305-SRPC-SRC to the translocator SEC61C SRCPC and SRC dissociation
   2 H2O + 2 GTP + KLMA 30305 translocate 2 -> H+ + 2 phosphate + 2 GDP + KLMA 30305 translocate 3  (cytoplasm)

12867. Biding of KLMA_30305-SRPC-SRC to the translocator SEC61C alternative SRCPC and SRC dissociation
   2 H2O + 2 GTP + KLMA 30305 translocate 2 -> H+ + 2 phosphate + 2 GDP + KLMA 30305 translocate 3  (cytoplasm)

12868. KLMA_30310_Post_translation_PSTA_sec_RAC_complex
   KLMA 30310 peptide -> KLMA 30310 translocate 1  (cytoplasm)

12869. KLMA_30310_Post_translation_PSTA_sec_Ssa1_Ydj1_Snl1_complex
   ATP + H2O + KLMA 30310 translocate 1 -> H+ + ADP + phosphate + KLMA 30310 translocate 2  (cytoplasm)

12870. KLMA_30310_Post_translation_PSTA_sec_SEC61SEC63C_complex
   KLMA 30310 translocate 2 -> KLMA 30310 translocate 3  (cytoplasm)

12871. KLMA_30314 folding into c
   KLMA 30314 peptide -> KLMA 30314 folding  (cytoplasm)

12872. KLMA_30314 Misfolding
   KLMA 30314 folding -> KLMA 30314 misfolding  (cytoplasm)

12873. KLMA_30314 Misfolding
   KLMA 30314 misfolding -> KLMA 30314 subunit  (cytoplasm)

12874. r_KLMA_30314_subunit_degradation
   2479 ATP + 2479 H2O + KLMA 30314 subunit -> 2479 H+ + 2479 ADP + 2479 phosphate + 66 L-glycine + 186 L-serine + 116 L-glutamate + 58 L-glutamine + 100 L-aspartate + 103 L-alanine + 102 L-asparagine + 84 L-arginine + 104 L-threonine + 25 L-cysteine + 15 L-tryptophan + 45 L-methionine + 224 L-leucine + 117 L-valine + 140 L-isoleucine + 138 L-lysine + 62 L-proline + 51 L-histidine + 103 L-phenylalanine + 69 L-tyrosine  (cytoplasm)

12875. KLMA_30327_Post_translation_PSTA_sec_RAC_complex
   KLMA 30327 peptide -> KLMA 30327 translocate 1  (cytoplasm)

12876. KLMA_30327_Post_translation_PSTA_sec_Ssa1_Ydj1_Snl1_complex
   ATP + H2O + KLMA 30327 translocate 1 -> H+ + ADP + phosphate + KLMA 30327 translocate 2  (cytoplasm)

12877. KLMA_30327_Post_translation_PSTA_sec_SEC61SEC63C_complex
   KLMA 30327 translocate 2 -> KLMA 30327 translocate 3  (cytoplasm)

12878. KLMA_30341 folding into c
   KLMA 30341 peptide -> KLMA 30341 folding  (cytoplasm)

12879. KLMA_30341 Misfolding
   KLMA 30341 folding -> KLMA 30341 misfolding  (cytoplasm)

12880. KLMA_30341 Misfolding
   KLMA 30341 misfolding -> KLMA 30341 subunit  (cytoplasm)

12881. r_KLMA_30341_subunit_degradation
   950 ATP + 950 H2O + KLMA 30341 subunit -> 950 H+ + 950 ADP + 950 phosphate + 42 L-glycine + 46 L-serine + 52 L-glutamate + 18 L-glutamine + 32 L-aspartate + 44 L-alanine + 32 L-asparagine + 28 L-arginine + 46 L-threonine + 17 L-cysteine + 19 L-tryptophan + 16 L-methionine + 67 L-leucine + 47 L-valine + 40 L-isoleucine + 50 L-lysine + 36 L-proline + 20 L-histidine + 37 L-phenylalanine + 43 L-tyrosine  (cytoplasm)

12882. KLMA_30348_Post_translation_PSTA_sec_RAC_complex
   KLMA 30348 peptide -> KLMA 30348 translocate 1  (cytoplasm)

12883. KLMA_30348_Post_translation_PSTA_sec_Ssa1_Ydj1_Snl1_complex
   ATP + H2O + KLMA 30348 translocate 1 -> H+ + ADP + phosphate + KLMA 30348 translocate 2  (cytoplasm)

12884. KLMA_30348_Post_translation_PSTA_sec_SEC61SEC63C_complex
   KLMA 30348 translocate 2 -> KLMA 30348 translocate 3  (cytoplasm)

12885. KLMA_30349 signal peptide recognition
   KLMA 30349 peptide -> KLMA 30349 translocate 1  (cytoplasm)

12886. KLMA_30349 signal peptide recognition
   KLMA 30349 translocate 1 -> KLMA 30349 translocate 2  (cytoplasm)

12887. Biding of KLMA_30349-SRPC-SRC to the translocator SEC61C SRCPC and SRC dissociation
   2 H2O + 2 GTP + KLMA 30349 translocate 2 -> H+ + 2 phosphate + 2 GDP + KLMA 30349 translocate 3  (cytoplasm)

12888. Biding of KLMA_30349-SRPC-SRC to the translocator SEC61C alternative SRCPC and SRC dissociation
   2 H2O + 2 GTP + KLMA 30349 translocate 2 -> H+ + 2 phosphate + 2 GDP + KLMA 30349 translocate 3  (cytoplasm)

12889. KLMA_30352_Post_translation_PSTA_sec_RAC_complex
   KLMA 30352 peptide -> KLMA 30352 translocate 1  (cytoplasm)

12890. KLMA_30352_Post_translation_PSTA_sec_Ssa1_Ydj1_Snl1_complex
   ATP + H2O + KLMA 30352 translocate 1 -> H+ + ADP + phosphate + KLMA 30352 translocate 2  (cytoplasm)

12891. KLMA_30352_Post_translation_PSTA_sec_SEC61SEC63C_complex
   KLMA 30352 translocate 2 -> KLMA 30352 translocate 3  (cytoplasm)

12892. KLMA_30357 signal peptide recognition
   KLMA 30357 peptide -> KLMA 30357 translocate 1  (cytoplasm)

12893. KLMA_30357 signal peptide recognition
   KLMA 30357 translocate 1 -> KLMA 30357 translocate 2  (cytoplasm)

12894. Biding of KLMA_30357-SRPC-SRC to the translocator SEC61C SRCPC and SRC dissociation
   2 H2O + 2 GTP + KLMA 30357 translocate 2 -> H+ + 2 phosphate + 2 GDP + KLMA 30357 translocate 3  (cytoplasm)

12895. Biding of KLMA_30357-SRPC-SRC to the translocator SEC61C alternative SRCPC and SRC dissociation
   2 H2O + 2 GTP + KLMA 30357 translocate 2 -> H+ + 2 phosphate + 2 GDP + KLMA 30357 translocate 3  (cytoplasm)

12896. KLMA_30365 folding into c
   KLMA 30365 peptide -> KLMA 30365 folding  (cytoplasm)

12897. KLMA_30365 Misfolding
   KLMA 30365 folding -> KLMA 30365 misfolding  (cytoplasm)

12898. KLMA_30365 Misfolding
   KLMA 30365 misfolding -> KLMA 30365 subunit  (cytoplasm)

12899. r_KLMA_30365_subunit_degradation
   445 ATP + 445 H2O + KLMA 30365 subunit -> 445 H+ + 445 ADP + 445 phosphate + 26 L-glycine + 24 L-serine + 26 L-glutamate + 8 L-glutamine + 24 L-aspartate + 25 L-alanine + 13 L-asparagine + 14 L-arginine + 12 L-threonine + 2 L-cysteine + 2 L-tryptophan + 5 L-methionine + 31 L-leucine + 23 L-valine + 25 L-isoleucine + 30 L-lysine + 19 L-proline + 4 L-histidine + 17 L-phenylalanine + 14 L-tyrosine  (cytoplasm)

12900. KLMA_30370 folding into c
   KLMA 30370 peptide -> KLMA 30370 folding  (cytoplasm)

12901. KLMA_30370 Misfolding
   KLMA 30370 folding -> KLMA 30370 misfolding  (cytoplasm)

12902. KLMA_30370 Misfolding
   KLMA 30370 misfolding -> KLMA 30370 subunit  (cytoplasm)

12903. r_KLMA_30370_subunit_degradation
   911 ATP + 911 H2O + KLMA 30370 subunit -> 911 H+ + 911 ADP + 911 phosphate + 43 L-glycine + 31 L-serine + 46 L-glutamate + 20 L-glutamine + 52 L-aspartate + 50 L-alanine + 39 L-asparagine + 44 L-arginine + 33 L-threonine + 6 L-cysteine + 9 L-tryptophan + 22 L-methionine + 62 L-leucine + 49 L-valine + 39 L-isoleucine + 42 L-lysine + 31 L-proline + 19 L-histidine + 35 L-phenylalanine + 30 L-tyrosine  (cytoplasm)

12904. KLMA_30378 signal peptide recognition
   KLMA 30378 peptide -> KLMA 30378 translocate 1  (cytoplasm)

12905. KLMA_30378 signal peptide recognition
   KLMA 30378 translocate 1 -> KLMA 30378 translocate 2  (cytoplasm)

12906. Biding of KLMA_30378-SRPC-SRC to the translocator SEC61C SRCPC and SRC dissociation
   2 H2O + 2 GTP + KLMA 30378 translocate 2 -> H+ + 2 phosphate + 2 GDP + KLMA 30378 translocate 3  (cytoplasm)

12907. Biding of KLMA_30378-SRPC-SRC to the translocator SEC61C alternative SRCPC and SRC dissociation
   2 H2O + 2 GTP + KLMA 30378 translocate 2 -> H+ + 2 phosphate + 2 GDP + KLMA 30378 translocate 3  (cytoplasm)

12908. KLMA_30398 folding into c
   KLMA 30398 peptide -> KLMA 30398 folding  (cytoplasm)

12909. KLMA_30398 Misfolding
   KLMA 30398 folding -> KLMA 30398 misfolding  (cytoplasm)

12910. KLMA_30398 Misfolding
   KLMA 30398 misfolding -> KLMA 30398 subunit  (cytoplasm)

12911. r_KLMA_30398_subunit_degradation
   322 ATP + 322 H2O + KLMA 30398 subunit -> 322 H+ + 322 ADP + 322 phosphate + 14 L-glycine + 17 L-serine + 16 L-glutamate + 4 L-glutamine + 22 L-aspartate + 21 L-alanine + 8 L-asparagine + 9 L-arginine + 23 L-threonine + 3 L-cysteine + 5 L-tryptophan + 3 L-methionine + 24 L-leucine + 25 L-valine + 9 L-isoleucine + 17 L-lysine + 11 L-proline + 4 L-histidine + 6 L-phenylalanine + 8 L-tyrosine  (cytoplasm)

12912. KLMA_30403 folding into c
   KLMA 30403 peptide -> KLMA 30403 folding  (cytoplasm)

12913. KLMA_30403 Misfolding
   KLMA 30403 folding -> KLMA 30403 misfolding  (cytoplasm)

12914. KLMA_30403 Misfolding
   KLMA 30403 misfolding -> KLMA 30403 subunit  (cytoplasm)

12915. r_KLMA_30403_subunit_degradation
   1121 ATP + 1121 H2O + KLMA 30403 subunit -> 1121 H+ + 1121 ADP + 1121 phosphate + 42 L-glycine + 61 L-serine + 61 L-glutamate + 27 L-glutamine + 64 L-aspartate + 66 L-alanine + 41 L-asparagine + 28 L-arginine + 65 L-threonine + 5 L-cysteine + 21 L-tryptophan + 20 L-methionine + 78 L-leucine + 59 L-valine + 38 L-isoleucine + 70 L-lysine + 30 L-proline + 15 L-histidine + 44 L-phenylalanine + 29 L-tyrosine  (cytoplasm)

12916. KLMA_30405 folding into c
   KLMA 30405 peptide -> KLMA 30405 folding  (cytoplasm)

12917. KLMA_30405 Misfolding
   KLMA 30405 folding -> KLMA 30405 misfolding  (cytoplasm)

12918. KLMA_30405 Misfolding
   KLMA 30405 misfolding -> KLMA 30405 subunit  (cytoplasm)

12919. r_KLMA_30405_subunit_degradation
   322 ATP + 322 H2O + KLMA 30405 subunit -> 322 H+ + 322 ADP + 322 phosphate + 13 L-glycine + 19 L-serine + 16 L-glutamate + 6 L-glutamine + 20 L-aspartate + 13 L-alanine + 14 L-asparagine + 10 L-arginine + 9 L-threonine + 4 L-cysteine + 3 L-tryptophan + 8 L-methionine + 17 L-leucine + 17 L-valine + 22 L-isoleucine + 25 L-lysine + 7 L-proline + 5 L-histidine + 12 L-phenylalanine + 9 L-tyrosine  (cytoplasm)

12920. KLMA_30412 signal peptide recognition
   KLMA 30412 peptide -> KLMA 30412 translocate 1  (cytoplasm)

12921. KLMA_30412 signal peptide recognition
   KLMA 30412 translocate 1 -> KLMA 30412 translocate 2  (cytoplasm)

12922. Biding of KLMA_30412-SRPC-SRC to the translocator SEC61C SRCPC and SRC dissociation
   2 H2O + 2 GTP + KLMA 30412 translocate 2 -> H+ + 2 phosphate + 2 GDP + KLMA 30412 translocate 3  (cytoplasm)

12923. Biding of KLMA_30412-SRPC-SRC to the translocator SEC61C alternative SRCPC and SRC dissociation
   2 H2O + 2 GTP + KLMA 30412 translocate 2 -> H+ + 2 phosphate + 2 GDP + KLMA 30412 translocate 3  (cytoplasm)

12924. KLMA_30418_Post_translation_PSTA_sec_RAC_complex
   KLMA 30418 peptide -> KLMA 30418 translocate 1  (cytoplasm)

12925. KLMA_30418_Post_translation_PSTA_sec_Ssa1_Ydj1_Snl1_complex
   ATP + H2O + KLMA 30418 translocate 1 -> H+ + ADP + phosphate + KLMA 30418 translocate 2  (cytoplasm)

12926. KLMA_30418_Post_translation_PSTA_sec_SEC61SEC63C_complex
   KLMA 30418 translocate 2 -> KLMA 30418 translocate 3  (cytoplasm)

12927. KLMA_30421_Post_translation_PSTA_sec_RAC_complex
   KLMA 30421 peptide -> KLMA 30421 translocate 1  (cytoplasm)

12928. KLMA_30421_Post_translation_PSTA_sec_Ssa1_Ydj1_Snl1_complex
   ATP + H2O + KLMA 30421 translocate 1 -> H+ + ADP + phosphate + KLMA 30421 translocate 2  (cytoplasm)

12929. KLMA_30421_Post_translation_PSTA_sec_SEC61SEC63C_complex
   KLMA 30421 translocate 2 -> KLMA 30421 translocate 3  (cytoplasm)

12930. KLMA_30426_Post_translation_PSTA_sec_RAC_complex
   KLMA 30426 peptide -> KLMA 30426 translocate 1  (cytoplasm)

12931. KLMA_30426_Post_translation_PSTA_sec_Ssa1_Ydj1_Snl1_complex
   ATP + H2O + KLMA 30426 translocate 1 -> H+ + ADP + phosphate + KLMA 30426 translocate 2  (cytoplasm)

12932. KLMA_30426_Post_translation_PSTA_sec_SEC61SEC63C_complex
   KLMA 30426 translocate 2 -> KLMA 30426 translocate 3  (cytoplasm)

12933. KLMA_30430 signal peptide recognition
   KLMA 30430 peptide -> KLMA 30430 translocate 1  (cytoplasm)

12934. KLMA_30430 signal peptide recognition
   KLMA 30430 translocate 1 -> KLMA 30430 translocate 2  (cytoplasm)

12935. Biding of KLMA_30430-SRPC-SRC to the translocator SEC61C SRCPC and SRC dissociation
   2 H2O + 2 GTP + KLMA 30430 translocate 2 -> H+ + 2 phosphate + 2 GDP + KLMA 30430 translocate 3  (cytoplasm)

12936. Biding of KLMA_30430-SRPC-SRC to the translocator SEC61C alternative SRCPC and SRC dissociation
   2 H2O + 2 GTP + KLMA 30430 translocate 2 -> H+ + 2 phosphate + 2 GDP + KLMA 30430 translocate 3  (cytoplasm)

12937. KLMA_30435 folding into c
   KLMA 30435 peptide -> KLMA 30435 folding  (cytoplasm)

12938. KLMA_30435 Misfolding
   KLMA 30435 folding -> KLMA 30435 misfolding  (cytoplasm)

12939. KLMA_30435 Misfolding
   KLMA 30435 misfolding -> KLMA 30435 subunit  (cytoplasm)

12940. r_KLMA_30435_subunit_degradation
   552 ATP + 552 H2O + KLMA 30435 subunit -> 552 H+ + 552 ADP + 552 phosphate + 33 L-glycine + 35 L-serine + 23 L-glutamate + 15 L-glutamine + 32 L-aspartate + 30 L-alanine + 19 L-asparagine + 18 L-arginine + 22 L-threonine + 4 L-cysteine + 3 L-tryptophan + 9 L-methionine + 47 L-leucine + 34 L-valine + 33 L-isoleucine + 27 L-lysine + 15 L-proline + 10 L-histidine + 8 L-phenylalanine + 9 L-tyrosine  (cytoplasm)

12941. KLMA_30449 folding into c
   KLMA 30449 peptide -> KLMA 30449 folding  (cytoplasm)

12942. KLMA_30449 Misfolding
   KLMA 30449 folding -> KLMA 30449 misfolding  (cytoplasm)

12943. KLMA_30449 Misfolding
   KLMA 30449 misfolding -> KLMA 30449 subunit  (cytoplasm)

12944. r_KLMA_30449_subunit_degradation
   388 ATP + 388 H2O + KLMA 30449 subunit -> 388 H+ + 388 ADP + 388 phosphate + 19 L-glycine + 24 L-serine + 20 L-glutamate + 9 L-glutamine + 22 L-aspartate + 13 L-alanine + 14 L-asparagine + 12 L-arginine + 21 L-threonine + 2 L-cysteine + 4 L-tryptophan + 7 L-methionine + 32 L-leucine + 19 L-valine + 14 L-isoleucine + 23 L-lysine + 18 L-proline + 4 L-histidine + 13 L-phenylalanine + 10 L-tyrosine  (cytoplasm)

12945. KLMA_30450 folding into c
   KLMA 30450 peptide -> KLMA 30450 folding  (cytoplasm)

12946. KLMA_30450 Misfolding
   KLMA 30450 folding -> KLMA 30450 misfolding  (cytoplasm)

12947. KLMA_30450 Misfolding
   KLMA 30450 misfolding -> KLMA 30450 subunit  (cytoplasm)

12948. r_KLMA_30450_subunit_degradation
   484 ATP + 484 H2O + KLMA 30450 subunit -> 484 H+ + 484 ADP + 484 phosphate + 11 L-glycine + 29 L-serine + 38 L-glutamate + 15 L-glutamine + 17 L-aspartate + 19 L-alanine + 18 L-asparagine + 19 L-arginine + 10 L-threonine + 14 L-cysteine + 9 L-tryptophan + 11 L-methionine + 32 L-leucine + 24 L-valine + 25 L-isoleucine + 31 L-lysine + 7 L-proline + 10 L-histidine + 18 L-phenylalanine + 17 L-tyrosine  (cytoplasm)

12949. KLMA_30456 signal peptide recognition
   KLMA 30456 peptide -> KLMA 30456 translocate 1  (cytoplasm)

12950. KLMA_30456 signal peptide recognition
   KLMA 30456 translocate 1 -> KLMA 30456 translocate 2  (cytoplasm)

12951. Biding of KLMA_30456-SRPC-SRC to the translocator SEC61C SRCPC and SRC dissociation
   2 H2O + 2 GTP + KLMA 30456 translocate 2 -> H+ + 2 phosphate + 2 GDP + KLMA 30456 translocate 3  (cytoplasm)

12952. Biding of KLMA_30456-SRPC-SRC to the translocator SEC61C alternative SRCPC and SRC dissociation
   2 H2O + 2 GTP + KLMA 30456 translocate 2 -> H+ + 2 phosphate + 2 GDP + KLMA 30456 translocate 3  (cytoplasm)

12953. KLMA_30461_Post_translation_PSTA_sec_RAC_complex
   KLMA 30461 peptide -> KLMA 30461 translocate 1  (cytoplasm)

12954. KLMA_30461_Post_translation_PSTA_sec_Ssa1_Ydj1_Snl1_complex
   ATP + H2O + KLMA 30461 translocate 1 -> H+ + ADP + phosphate + KLMA 30461 translocate 2  (cytoplasm)

12955. KLMA_30461_Post_translation_PSTA_sec_SEC61SEC63C_complex
   KLMA 30461 translocate 2 -> KLMA 30461 translocate 3  (cytoplasm)

12956. KLMA_30468_Post_translation_PSTA_sec_RAC_complex
   KLMA 30468 peptide -> KLMA 30468 translocate 1  (cytoplasm)

12957. KLMA_30468_Post_translation_PSTA_sec_Ssa1_Ydj1_Snl1_complex
   ATP + H2O + KLMA 30468 translocate 1 -> H+ + ADP + phosphate + KLMA 30468 translocate 2  (cytoplasm)

12958. KLMA_30468_Post_translation_PSTA_sec_SEC61SEC63C_complex
   KLMA 30468 translocate 2 -> KLMA 30468 translocate 3  (cytoplasm)

12959. KLMA_30477 folding into c
   KLMA 30477 peptide -> KLMA 30477 folding  (cytoplasm)

12960. KLMA_30477 Misfolding
   KLMA 30477 folding -> KLMA 30477 misfolding  (cytoplasm)

12961. KLMA_30477 Misfolding
   KLMA 30477 misfolding -> KLMA 30477 subunit  (cytoplasm)

12962. r_KLMA_30477_subunit_degradation
   611 ATP + 611 H2O + KLMA 30477 subunit -> 611 H+ + 611 ADP + 611 phosphate + 31 L-glycine + 39 L-serine + 26 L-glutamate + 22 L-glutamine + 20 L-aspartate + 42 L-alanine + 35 L-asparagine + 10 L-arginine + 28 L-threonine + 4 L-cysteine + 3 L-tryptophan + 9 L-methionine + 46 L-leucine + 35 L-valine + 39 L-isoleucine + 28 L-lysine + 17 L-proline + 10 L-histidine + 15 L-phenylalanine + 12 L-tyrosine  (cytoplasm)

12963. KLMA_30480_Post_translation_PSTA_sec_RAC_complex
   KLMA 30480 peptide -> KLMA 30480 translocate 1  (cytoplasm)

12964. KLMA_30480_Post_translation_PSTA_sec_Ssa1_Ydj1_Snl1_complex
   ATP + H2O + KLMA 30480 translocate 1 -> H+ + ADP + phosphate + KLMA 30480 translocate 2  (cytoplasm)

12965. KLMA_30480_Post_translation_PSTA_sec_SEC61SEC63C_complex
   KLMA 30480 translocate 2 -> KLMA 30480 translocate 3  (cytoplasm)

12966. KLMA_30485_Post_translation_PSTB_sec_Sgt2_Get4_Get5_complex
   KLMA 30485 peptide -> KLMA 30485 translocate 1  (cytoplasm)

12967. KLMA_30485_Post_translation_PSTB_sec_Get3_complex
   ATP + H2O + KLMA 30485 translocate 1 -> H+ + ADP + phosphate + KLMA 30485 translocate 2  (cytoplasm)

12968. KLMA_30491 folding into c
   KLMA 30491 peptide -> KLMA 30491 folding  (cytoplasm)

12969. KLMA_30491 Misfolding
   KLMA 30491 folding -> KLMA 30491 misfolding  (cytoplasm)

12970. KLMA_30491 Misfolding
   KLMA 30491 misfolding -> KLMA 30491 subunit  (cytoplasm)

12971. r_KLMA_30491_subunit_degradation
   663 ATP + 663 H2O + KLMA 30491 subunit -> 663 H+ + 663 ADP + 663 phosphate + 26 L-glycine + 41 L-serine + 33 L-glutamate + 14 L-glutamine + 39 L-aspartate + 39 L-alanine + 26 L-asparagine + 15 L-arginine + 28 L-threonine + L-cysteine + 4 L-tryptophan + 7 L-methionine + 42 L-leucine + 38 L-valine + 36 L-isoleucine + 48 L-lysine + 17 L-proline + 9 L-histidine + 27 L-phenylalanine + 21 L-tyrosine  (cytoplasm)